Cardiolipin Biosynthesis CL(i-13:0/a-13:0/i-17:0/i-15:0)[rac] (SMP0357689)

Organism: Homo sapiens
Category: Metabolite Pathway / Metabolic

Summary
Cardiolipin (CL) is an important component of the inner mitochondrial membrane where it constitutes about 20% of the total lipid composition. It is essential for the optimal function of numerous enzymes that are involved in mitochondrial energy metabolism (Wikipedia). Cardiolipin biosynthesis occurs mainly in the mitochondria, but there also exists an alternative synthesis route for CDP-diacylglycerol that takes place in the endoplasmic reticulum. This second route may supplement this pathway. All membrane-localized enzymes are coloured dark green in the image. First, dihydroxyacetone phosphate (or glycerone phosphate) from glycolysis is used by the cytosolic enzyme glycerol-3-phosphate dehydrogenase [NAD(+)] to synthesize sn-glycerol 3-phosphate. Second, the mitochondrial outer membrane enzyme glycerol-3-phosphate acyltransferase esterifies an acyl-group to the sn-1 position of sn-glycerol 3-phosphate to form 1-acyl-sn-glycerol 3-phosphate (lysophosphatidic acid or LPA). Third, the enzyme 1-acyl-sn-glycerol-3-phosphate acyltransferase converts LPA into phosphatidic acid (PA or 1,2-diacyl-sn-glycerol 3-phosphate) by esterifying an acyl-group to the sn-2 position of the glycerol backbone. PA is then transferred to the inner mitochondrial membrane to continue cardiolipin synthesis. Fourth, magnesium-dependent phosphatidate cytidylyltransferase catalyzes the conversion of PA into CDP-diacylglycerol. Fifth, CDP-diacylglycerol--glycerol-3-phosphate 3-phosphatidyltransferase synthesizes phosphatidylglycerophosphate (PGP). Sixth, phosphatidylglycerophosphatase and protein-tyrosine phosphatase dephosphorylates PGP to form phosphatidylglycerol (PG). Last, cardiolipin synthase catalyzes the synthesis of cardiolipin by transferring a phosphatidyl group from a second CDP-diacylglycerol to PG. It requires a divalent metal cation cofactor.

Reactions among these elements
1. Dihydroxyacetone phosphate + NADH => Glycerol 3-phosphate + NAD; catalysed by Glycerol-3-phosphate dehydrogenase [NAD(+)], cytoplasmic (GPD1)
2. Isotridecanoyl-CoA + Glycerol 3-phosphate => Coenzyme A + LysoPA(i-13:0/0:0); catalysed by Glycerol-3-phosphate acyltransferase (GPAM)
3. LysoPA(i-13:0/0:0) + Anteisotridecanoyl-CoA => PA(i-13:0/a-13:0) + Coenzyme A; catalysed by 1-Acyl-sn-glycerol-3-phosphate acyltransferase epsilon (AGPAT5)
4. Cytidine triphosphate + PA(i-13:0/a-13:0) => Pyrophosphate + CDP-DG(i-13:0/a-13:0); catalysed by Phosphatidate cytidylyltransferase 2 (CDS2)
5. CDP-DG(i-13:0/a-13:0) + Glycerol 3-phosphate => PGP(i-13:0/a-13:0) + Cytidine monophosphate; catalysed by CDP-diacylglycerol--glycerol-3-phosphate 3-phosphatidyltransferase, mitochondrial (PGS1)

Proteins
Glycerol-3-phosphate dehydrogenase [NAD(+)], cytoplasmic (GPD1, P21695); 1-Acyl-sn-glycerol-3-phosphate acyltransferase epsilon (AGPAT5, Q9NUQ2); Phosphatidate cytidylyltransferase 2 (CDS2, O95674); CDP-diacylglycerol--glycerol-3-phosphate 3-phosphatidyltransferase, mitochondrial (PGS1, Q32NB8); Phosphatidylglycerophosphatase and protein-tyrosine phosphatase 1 (PTPMT1, Q8WUK0); Cardiolipin synthase (CRLS1, Q9UJA2); Glycerol-3-phosphate acyltransferase

Genes in the diagram
GPAM

Metabolites
Anteisotridecanoyl-CoA; CDP-DG(i-13:0/a-13:0); CDP-DG(i-17:0/i-15:0); Coenzyme A; Cytidine monophosphate; Cytidine triphosphate; Dihydroxyacetone phosphate; Glycerol 3-phosphate; Hydrogen Ion; Isotridecanoyl-CoA; LysoPA(i-13:0/0:0); NAD; NADH; PA(i-13:0/a-13:0); PG(16:0/16:0); PGP(i-13:0/a-13:0); Phosphate; Pyrophosphate; Water

References
PMID 16678169, PMID 21173190, PMID 22409430, PMID 16460752, PMID 24549054, PMID 7772607, PMID 14702039, PMID 17974005